Peptidoglycan biosynthesis in Kozakia baliensis
Subsystem of KBase model GCF_001787335.1, a genome-scale metabolic model of Kozakia baliensis. It holds 7 reactions and 4 genes.
The model file names no subsystems; reactions are grouped by the subsystem or pathway that their identifiers have in BiGG, VMH, KEGG or MetaCyc, so a group may be only a fragment of its pathway.

reaction | equation | compartment | EC | gene rule | PMID
Undecaprenyl-diphosphate phosphohydrolase | H2O + Bactoprenyl diphosphate -> Phosphate + 2 H+ + Undecaprenylphosphate | cytosol | 3.6.1.27 | A0U89_RS07570 | -
UDPMurAc(oyl-L-Ala-D-gamma-Glu-L-Lys-D-Ala-D-Ala):undecaprenyl-phosphate phospho-N-acetylmuramoyl-pentapeptide-transferase | Undecaprenylphosphate + UDPMurAc(oyl-L-Ala-D-gamma-Glu-L-Lys-D-Ala-D-Ala) <-> UMP + MurAc(oyl-L-Ala-D-gamma-Glu-L-Lys-D-Ala-D-Ala)-diphospho- undecaprenol | cytosol | 2.7.8.13 | A0U89_RS08255 | -
UDP-N-acetylmuramoyl-L-alanyl-gamma-D-glutamyl-meso-2,6-diaminopimeloyl-D-alanyl-D-alanine:undecaprenyl-phosphate phospho-N-acetylmuramoyl-pentapeptide-transferase | Undecaprenylphosphate + UDP-N-acetylmuramoyl-L-alanyl-D-glutamyl-6-carboxy-L-lysyl-D-alanyl- D-alanine <-> UMP + Undecaprenyl-diphospho-N-acetylmuramoyl-L-alanyl-D-glutamyl-meso-2-6-diaminopimeloyl-D-alanyl-D-alanine | cytosol | 2.7.8.13 | A0U89_RS08255 | -
UDP-N-acetyl-D-glucosamine:undecaprenyl-diphospho-N-acetylmuramoyl-L-alanyl-gamma-D-glutamyl-meso-2,6-diaminopimeloyl-D-alanyl-D-alanine 4-beta-N-acetylglucosaminlytransferase | UDP-N-acetylglucosamine + Undecaprenyl-diphospho-N-acetylmuramoyl-L-alanyl-D-glutamyl-meso-2-6-diaminopimeloyl-D-alanyl-D-alanine <-> UDP + Undecaprenyl-diphospho-N-acetylmuramoyl--N-acetylglucosamine-L-ala-D-glu-meso-2-6-diaminopimeloyl-D-ala-D-ala | cytosol | 2.4.1.227 | A0U89_RS08270 | -
Undecaprenyl-diphospho-N-acetylmuramoyl-(N-acetylglucosamine)- | ATP + NH3 + Undecaprenyl-diphospho-N-acetylmuramoyl--N-acetylglucosamine-L-ala-D-glu-meso-2-6-diaminopimeloyl-D-ala-D-ala -> ADP + Phosphate + H+ + Undecaprenyl-diphospho-N-acetylmuramoyl-(N-acetylglucosamine)-L-alanyl-D-glutaminyl-meso-2,6-diaminopimeloyl-D-alanyl-D-alanine | cytosol | 6.3.1.2 | A0U89_RS12790 | -
UDP-N-acetyl-D-glucosamine:N-acetyl-alpha-D-muramyl(oyl-L-Ala-gamma-D-Glu-L-Lys-D-Ala-D-Ala)-diphosphoundecaprenol 4-beta-N-acetylglucosaminlytransferase | UDP-N-acetylglucosamine + MurAc(oyl-L-Ala-D-gamma-Glu-L-Lys-D-Ala-D-Ala)-diphospho- undecaprenol <-> UDP + Undecaprenyl-diphospho-N-acetylmuramoyl-(N-acetylglucosamine)-L-alanyl-gamma-D-glutamyl-L-lysyl-D-alanyl-D-alanine | cytosol | 2.4.1.227 | A0U89_RS08270 | -
Undecaprenyl-diphospho-N-acetylmuramoyl-(N-acetylglucosamine)-L-alanyl-gamma-D-glutamyl-L-lysyl-D-alanyl-D-alanine:ammonia ligase (ADP-forming) | ATP + NH3 + Undecaprenyl-diphospho-N-acetylmuramoyl-(N-acetylglucosamine)-L-alanyl-gamma-D-glutamyl-L-lysyl-D-alanyl-D-alanine -> ADP + Phosphate + H+ + Undecaprenyl-diphospho-N-acetylmuramoyl-(N-acetylglucosamine)-L-alanyl-D-isoglutaminyl-L-lysyl-D-alanyl-D-alanine | cytosol | 6.3.5.- | A0U89_RS12790 | -